One subsystem of Path2Models BMID000000140344, a genome-scale metabolic model of Anaplasma phagocytophilum (strain HZ): 2 reactions and 2 genes.
The model assigns no subsystems; reactions are grouped by the KEGG pathway of their KEGG reaction, so a group may be only a fragment of its pathway. Arrows are two-way because the pipeline did not curate directions.

1. L-Phenylalanine:2-oxoglutarate aminotransferase, EC 2.6.1.1, 2.6.1.24, 2.6.1.42, 2.6.1.5, 2.6.1.57, 2.6.1.58, 2.6.1.60, 2.6.1.7, 2.6.1.9
   2-oxoglutarate + L-phenylalanine <-> keto-phenylpyruvate + L-glutamate  (intracellular)
   Genes: APH_0660 or MetaCyc_GHPM_660_MONOMER
   KEGG R00694

2. L-phenylalanine:pyruvate aminotransferase, EC 2.6.1.58
   pyruvate + L-phenylalanine <-> keto-phenylpyruvate + L-alanine zwitterion  (intracellular)
   Genes: APH_0660
   KEGG R00692

Genes: APH_0660, MetaCyc_GHPM_660_MONOMER

Subsystem: Tropane, piperidine and pyridine alkaloid biosynthesis